AGORA2 Streptococcus agalactiae GB00174: Pentose phosphate pathway
Organism: Streptococcus agalactiae GB00174
19 reactions and 30 genes.

1. 5-dehydro-D-gluconate reductase, EC 1.1.1.69
   5-Dehydro-D-gluconate + H+ + NADPH <-> D-gluconate + NADP+  (cytosol)
   Genes: dhuD

2. Deoxyribokinase, EC 2.7.1.15
   ATP + 2-deoxy-D-ribose -> 2-deoxy-D-ribose 5-phosphate(2-) + ADP + H+  (cytosol)
   Genes: SAG0313_RS116315 or WP_000065858.1

3. 2-Deoxy-D-ribose-5-phosphate acetaldehyde-lyase, EC 4.1.2.4
   2-deoxy-D-ribose 5-phosphate(2-) <-> Acetaldehyde + Glyceraldehyde 3-phosphate  (cytosol)
   Genes: SAG0313_RS118295

4. 2-dehydro-3-deoxy-D-gluconate-6-phosphate, EC 4.1.2.14
   2-Dehydro-3-deoxy-D-gluconate 6-phosphate <-> Glyceraldehyde 3-phosphate + Pyruvate  (cytosol)
   Genes: 1154904.3.1501_1.peg or 1154904.3.758_1.peg

5. Transaldolase, EC 2.2.1.2
   Glyceraldehyde 3-phosphate + Sedoheptulose 7-phosphate <-> D-Erythrose 4-phosphate + D-Fructose 6-phosphate  (cytosol)
   Genes: 1154904.3.1896_41.peg

6. Sedoheptulose 1,7-bisphosphate D-glyceraldehyde-3-phosphate-lyase, EC 4.1.2.13
   Sedoheptulose 1,7-bisphosphate <-> Dihydroxyacetone phosphate + D-Erythrose 4-phosphate  (cytosol)
   Genes: SAG0313_RS116265

7. Transketolase, EC 2.2.1.1
   D-Erythrose 4-phosphate + D-xylulose 5-phosphate(2-) <-> D-Fructose 6-phosphate + Glyceraldehyde 3-phosphate  (cytosol)
   Genes: 1154904.3.1945_42.peg or 1154904.3.440_43.peg or 1154904.3.441_44.peg

8. Transketolase, EC 2.2.1.1
   alpha-D-Ribose 5-phosphate + D-xylulose 5-phosphate(2-) <-> Glyceraldehyde 3-phosphate + Sedoheptulose 7-phosphate  (cytosol)
   Genes: 1154904.3.1945_42.peg or 1154904.3.440_43.peg or 1154904.3.441_44.peg

9. ATPSedoheptulose 7-phosphate 1-phosphotransferase, EC 2.7.1.11
   ATP + Sedoheptulose 7-phosphate -> ADP + H+ + Sedoheptulose 1,7-bisphosphate  (cytosol)
   Genes: SAG0313_RS112075 or SAG0313_RS111600

10. 2-Deoxy-D-Ribose 1-Phosphate 1, 5-Phosphomutase Ec:5.4.2.7
   2-Deoxy-D-ribose 1-phosphate <-> 2-deoxy-D-ribose 5-phosphate(2-)  (cytosol)
   Genes: SAG0313_RS118300 or WP_000077187.1_A or WP_000077187.1_B or SAG0313_RS117115

11. ATP:Sedoheptulose 1-Phosphotransferase, EC 2.7.1.3
   Sedoheptulose + ATP <-> Sedoheptulose 1-phosphate + ADP + H+  (cytosol)
   Genes: SAG0313_RS112030

12. Phosphopentomutase, EC 5.4.2.-, 5.4.2.2, 5.4.2.7
   alpha-D-Ribose 1-phosphate <-> alpha-D-Ribose 5-phosphate  (cytosol)
   Genes: WP_000077187.1_B or SAG0313_RS117115 or SAG0313_RS118300 or WP_000077187.1_A

13. Phosphoribosylpyrophosphate Synthetase, EC 2.7.6.1
   ATP + alpha-D-Ribose 5-phosphate <-> AMP + H+ + 5-Phospho-alpha-D-ribose 1-diphosphate  (cytosol)
   Genes: SAG0313_RS111560 or SAG0313_RS120605

14. Ribose-5-Phosphate Isomerase, EC 5.3.1.6
   alpha-D-Ribose 5-phosphate <-> D-ribulose 5-phosphate(2-)  (cytosol)
   Genes: 1154904.3.788_39.peg

15. Ribulose 5-Phosphate 3-Epimerase, EC 5.1.3.1
   D-ribulose 5-phosphate(2-) <-> D-xylulose 5-phosphate(2-)  (cytosol)
   Genes: (WP_000106179.1 or SAG0313_RS111925) or (WP_000139163.1 or SAG0313_RS117030)

16. D-Xylulose 5-phosphate D-glyceraldehyde-3-phosphate-lyase, EC 4.1.2.22
   phosphate + D-xylulose 5-phosphate(2-) -> Acetyl phosphate + Glyceraldehyde 3-phosphate + H2O  (cytosol)
   Genes: SAG0313_RS111735 or WP_001288409.1

17. Ribokinase, EC 2.7.1.15
   ATP + D-ribose -> ADP + H+ + alpha-D-Ribose 5-phosphate  (cytosol)
   Genes: SAG0313_RS116315 or WP_000065858.1

18. D-Ribulokinase, EC 2.7.1.47
   ATP + D-ribulose -> ADP + H+ + D-ribulose 5-phosphate(2-)  (cytosol)
   Genes: SAG0313_RS120155 or WP_000280429.1

19. Xylulokinase, EC 2.7.1.17
   ATP + D-xylulose -> ADP + H+ + D-xylulose 5-phosphate(2-)  (cytosol)
   Genes: SAG0313_RS111715